# Biosynthesis of cofactors - Mycoplasma putrefaciens KS1
KEGG pathway mpf01240
Organism: Mycoplasma putrefaciens KS1 (Prokaryotes > Bacteria > Mycoplasmatota > Mycoplasma)
The steps and any description are KEGG's general ones. This genome's genes are matched to them by orthology.
Class: Pathway map

[Adenine ribonucleotide biosynthesis, IMP => ADP,ATP (module M00049, partly present)]
1. IMP => N6-(1,2-Dicarboxyethyl)-AMP. GTP + IMP + L-Aspartate <=> GDP + Orthophosphate + N6-(1,2-Dicarboxyethyl)-AMP (R01135, EC 6.3.4.4). Catalysed by adenylosuccinate synthase: purA (MPUT_0066).
2. N6-(1,2-Dicarboxyethyl)-AMP => AMP. N6-(1,2-Dicarboxyethyl)-AMP <=> Fumarate + AMP (R01083, EC 4.3.2.2). Catalysed by adenylosuccinate lyase: purB (MPUT_0067).
3. AMP => ADP. ATP + AMP <=> 2 ADP (R00127, EC 2.7.4.3). Catalysed by adenylate kinase: adk (MPUT_0161).
4. ADP => ATP. Reaction R00331. No gene is listed for this step.

[C1-unit interconversion, prokaryotes (module M00140, partly present)]
1. Tetrahydrofolate => 5,10-Methylenetetrahydrofolate. 5,10-Methylenetetrahydrofolate + Glycine + H2O <=> Tetrahydrofolate + L-Serine (R00945, EC 2.1.2.1). Catalysed by glycine hydroxymethyltransferase: glyA (MPUT_0070).
2. 5,10-Methylenetetrahydrofolate <=> 5,10-Methenyltetrahydrofolate. 5,10-Methylenetetrahydrofolate + NADP+ <=> 5,10-Methenyltetrahydrofolate + NADPH (R01220, EC 1.5.1.5). Catalysed by methylenetetrahydrofolate dehydrogenase (NADP+) / methenyltetrahydrofolate cyclohydrolase: folD (MPUT_0620).
3. 5,10-Methenyltetrahydrofolate <=> 10-Formyltetrahydrofolate. 5,10-Methenyltetrahydrofolate + H2O <=> 10-Formyltetrahydrofolate + H+ (R01655, EC 3.5.4.9). Catalysed by methylenetetrahydrofolate dehydrogenase (NADP+) / methenyltetrahydrofolate cyclohydrolase: folD.
4. 10-Formyltetrahydrofolate => Tetrahydrofolate. Reaction R00943. No gene is listed for this step.

[Further reactions]
- L-Glutamate => L-Glutamyl-tRNA(Glu). tRNA(Glu) + L-Glutamate + ATP <=> L-Glutamyl-tRNA(Glu) + Diphosphate + AMP (R05578, EC 6.1.1.24). Catalysed by nondiscriminating glutamyl-tRNA synthetase: gltX (MPUT_0687).
- 5-Amino-6-(5'-phospho-D-ribitylamino)uracil => 5-Amino-6-(1-D-ribitylamino)uracil. 5-Amino-6-(5'-phospho-D-ribitylamino)uracil + H2O <=> 5-Amino-6-(1-D-ribitylamino)uracil + Orthophosphate (R07280, EC 3.1.3.104). Catalysed by 5-amino-6-(5-phospho-D-ribitylamino)uracil phosphatase: MPUT_0642.
- Riboflavin => FMN. ATP + Riboflavin <=> ADP + FMN (R00549, EC 2.7.1.26). Catalysed by riboflavin kinase / FMN adenylyltransferase: MPUT_0446, ribF (MPUT_0467).
- FMN => FAD. ATP + FMN <=> Diphosphate + FAD (R00161, EC 2.7.7.2). Catalysed by riboflavin kinase / FMN adenylyltransferase: MPUT_0446, ribF.
- Adenylyl-[sulfur-carrier protein] => Thiocarboxy-[sulfur-carrier protein]. [Enzyme]-S-sulfanylcysteine + Adenylyl-[sulfur-carrier protein] + Reduced acceptor <=> AMP + Thiocarboxy-[sulfur-carrier protein] + [Enzyme]-cysteine + Acceptor (R07461, EC 2.8.1.4). Catalysed by tRNA uracil 4-sulfurtransferase: thiI (MPUT_0198).
- Nicotinate D-ribonucleotide => Deamino-NAD+. ATP + Nicotinate D-ribonucleotide <=> Diphosphate + Deamino-NAD+ (R03005, EC 2.7.7.18). Catalysed by nicotinate-nucleotide adenylyltransferase: nadD (MPUT_0361).
- Deamino-NAD+ => NAD+. ATP + Deamino-NAD+ + Ammonia <=> AMP + Diphosphate + NAD+ (R00189, EC 6.3.1.5). Catalysed by NAD+ synthase: nadE (MPUT_0358).
- D-Fructose 6-phosphate => D-Mannose 6-phosphate. D-Mannose 6-phosphate <=> D-Fructose 6-phosphate (R00772, EC 5.3.1.8). Catalysed by mannose-6-phosphate isomerase: manA (MPUT_0258).
- Dihydropteroate => Dihydrofolate. ATP + Dihydropteroate + L-Glutamate <=> ADP + Orthophosphate + Dihydrofolate (R02237, EC 6.3.2.12, 6.3.2.17). Catalysed by dihydrofolate synthase / folylpolyglutamate synthase: folC (MPUT_0093).
- Dihydrofolate <=> Tetrahydrofolate. Tetrahydrofolate + NAD+ <=> Dihydrofolate + NADH + H+ (R00936, EC 1.5.1.3). Catalysed by dihydrofolate reductase: folA (MPUT_0488).
- Dihydrofolate <=> Tetrahydrofolate. Tetrahydrofolate + NADP+ <=> Dihydrofolate + NADPH + H+ (R00939, EC 1.5.1.3). Catalysed by dihydrofolate reductase: folA.
- Pantetheine 4'-phosphate => Dephospho-CoA. ATP + Pantetheine 4'-phosphate <=> Diphosphate + Dephospho-CoA (R03035, EC 2.7.7.3). Catalysed by pantetheine-phosphate adenylyltransferase: coaD (MPUT_0548).
- Thiamine => Thiamin diphosphate. ATP + Thiamine <=> AMP + Thiamin diphosphate (R00619, EC 2.7.6.2). Catalysed by thiamine pyrophosphokinase: MPUT_0219.
- Dephospho-CoA => CoA. ATP + Dephospho-CoA <=> ADP + CoA (R00130, EC 2.7.1.24). Catalysed by dephospho-CoA kinase: coaE (MPUT_0440).
- UMP <=> UDP. ATP + UMP <=> ADP + UDP (R00158, EC 2.7.4.22). Catalysed by uridylate kinase: pyrH (MPUT_0294).
- GTP => 7,8-Dihydroneopterin 3'-triphosphate. GTP + H2O <=> 7,8-Dihydroneopterin 3'-triphosphate + Formate (R00424, EC 3.5.4.16). Catalysed by GTP cyclohydrolase I: MPUT_0330.
- NAD+ => NADP+. ATP + NAD+ <=> ADP + NADP+ (R00104, EC 2.7.1.23). Catalysed by NAD+ kinase: MPUT_0535.
- Dihydrofolate <=> Folate. Dihydrofolate + NAD+ <=> Folate + NADH + H+ (R02235, EC 1.5.1.3). Catalysed by dihydrofolate reductase: folA.
- Folate => Tetrahydrofolate. Tetrahydrofolate + 2 NAD+ <=> Folate + 2 NADH + 2 H+ (R00937, EC 1.5.1.3). Catalysed by dihydrofolate reductase: folA.
- Tetrahydrofolate <=> THF-L-glutamate. ATP + Tetrahydrofolate + L-Glutamate <=> ADP + Orthophosphate + THF-L-glutamate (R00942, EC 6.3.2.17). Catalysed by dihydrofolate synthase / folylpolyglutamate synthase: folC.
- Folate => Tetrahydrofolate. Tetrahydrofolate + 2 NADP+ <=> Folate + 2 NADPH + 2 H+ (R00940, EC 1.5.1.3). Catalysed by dihydrofolate reductase: folA.
- Dihydrofolate <=> Folate. Dihydrofolate + NADP+ <=> Folate + NADPH + H+ (R02236, EC 1.5.1.3). Catalysed by dihydrofolate reductase: folA.
- Enzyme N6-(dihydrolipoyl)lysine <=> Enzyme N6-(lipoyl)lysine. Enzyme N6-(dihydrolipoyl)lysine + NAD+ <=> Enzyme N6-(lipoyl)lysine + NADH + H+ (R07618, EC 1.8.1.4). Catalysed by dihydrolipoyl dehydrogenase: pdhD (MPUT_0556), MPUT_0564.
- L-Methionine => S-Adenosyl-L-methionine. Orthophosphate + Diphosphate + S-Adenosyl-L-methionine <=> ATP + L-Methionine + H2O (R00177, EC 2.5.1.6). Catalysed by S-adenosylmethionine synthetase: metK (MPUT_0255).
- Nicotinamide => Nicotinate. Nicotinamide + H2O <=> Nicotinate + Ammonia (R01268, EC 3.5.1.19). Catalysed by nicotinamidase/pyrazinamidase: pncA (MPUT_0701).
- Nicotinate => Nicotinate D-ribonucleotide. Nicotinate D-ribonucleotide + Diphosphate + ADP + Orthophosphate <=> Nicotinate + 5-Phospho-alpha-D-ribose 1-diphosphate + ATP + H2O + H+ (R01724, EC 6.3.4.21). Catalysed by nicotinate phosphoribosyltransferase: pncB (MPUT_0194).
- Octanoic acid => [Lipoyl-carrier protein E2]-N6-octanoyl-L-lysine. ATP + Octanoic acid + Lipoyl-carrier protein E2 <=> [Lipoyl-carrier protein E2]-N6-octanoyl-L-lysine + AMP + Diphosphate (R12429, EC 6.3.1.20). Catalysed by lipoate---protein ligase: lplA (MPUT_0112), MPUT_0560.
- 7,8-Dihydrobiopterin => Tetrahydrobiopterin. Tetrahydrobiopterin + NADP+ <=> 7,8-Dihydrobiopterin + NADPH + H+ (R11765, EC 1.5.1.3). Catalysed by dihydrofolate reductase: folA.
- THF-polyglutamate <=> THF-polyglutamate. ATP + THF-polyglutamate(n) + L-Glutamate <=> ADP + Orthophosphate + THF-polyglutamate(n+1) (R04241, EC 6.3.2.17). Catalysed by dihydrofolate synthase / folylpolyglutamate synthase: folC.
